Pathway: Exopolysaccharide biosynthesis - Corynebacterium glutamicum MB001
KEGG pathway cgm00543
Organism: Corynebacterium glutamicum MB001 (Prokaryotes > Bacteria > Actinomycetota > Corynebacterium)
Projected from a reference pathway through KEGG orthologs, so not all of it need apply to this organism.
Class: Metabolism > Glycan biosynthesis and metabolism

Extracellular polysaccharides or exopolysaccharides (EPS) are diverse macromolecules synthesized by microorganisms and secreted into the surrounding environment. Major parts of biofilms for bacterial communities are formed by exopolysaccharides, such as colonic acid, alginate, Psl polysaccharide, poly-N-acetyl-glucosamine and vibrio polysaccharide. Other examples of EPSs include amylovoran and stewartan in plant-pathogenic bacteria, as well as industrially used xanthan.

Genes
  cgp_1359: putative membrane protein [K02851; EC 2.7.8.33, 2.7.8.35]
  cysE (cgp_2834): serine O-acetyltransferase [K00640; EC 2.3.1.30]
